One subsystem of AGORA2 Bacteroides finegoldii DSM 17565, a genome-scale metabolic model of Bacteroides finegoldii DSM 17565, version 2.01: 8 reactions and 7 genes.

reaction | equation | compartment | EC | gene rule | PMID
5aizc decarboxylase | 5-amino-1-(5-phospho-D-ribosyl)imidazole-4-carboxylate + proton => 5-amino-1-(5-phospho-D-ribosyl)imidazole + Carbon dioxide | cytosol | 4.1.1.21 | 483215.6.peg.3330 | -
5-Nucleotidase (IMP) | Water + IMP => Inosine + hydrogenphosphate | cytosol | 3.1.3.5, 3.1.3.99 | 483215.6.peg.2302 or (483215.6.peg.3348 and 483215.6.peg.3349) | -
Purine-Nucleoside Phosphorylase (Inosine) | Inosine + hydrogenphosphate <=> Hypoxanthine + alpha-D-Ribose 1-phosphate | cytosol | 2.4.2.1, 2.4.2.15 | 483215.6.peg.1375 or 483215.6.peg.270 | -
Purine-Nucleoside Phosphorylase (Deoxyinosine) | Deoxyinosine + hydrogenphosphate <=> 2-Deoxy-D-ribose 1-phosphate + Hypoxanthine | cytosol | 2.4.2.1, 2.4.2.4 | 483215.6.peg.1375 or 483215.6.peg.270 | -
Purine-Nucleoside Phosphorylase (Deoxyadenosine) | 2-deoxyadenosine + hydrogenphosphate <=> 2-Deoxy-D-ribose 1-phosphate + Adenine | cytosol | 2.4.2.1 | 483215.6.peg.1375 or 483215.6.peg.270 | -
Purine-Nucleoside Phosphorylase (Deoxyguanosine) | Deoxyguanosine + hydrogenphosphate <=> 2-Deoxy-D-ribose 1-phosphate + Guanine | cytosol | 2.4.2.1, 2.4.2.4 | 483215.6.peg.1375 or 483215.6.peg.270 | -
Purine-Nucleoside Phosphorylase (Guanosine) | Guanosine + hydrogenphosphate <=> Guanine + alpha-D-Ribose 1-phosphate | cytosol | 2.4.2.1, 2.4.2.15 | 483215.6.peg.1375 or 483215.6.peg.270 | -
xanthine phosphoribosyltransferase | 5-Phospho-alpha-D-ribose 1-diphosphate + Xanthine => Diphosphate + Xanthosine 5-phosphate | cytosol | 2.4.2.22, 2.4.2.8 | 483215.6.2253.peg | -

Subsystem: Purine catabolism